Carbohydrates and related molecules in an organism or community that the file does not name
Subsystem of bigg_universe (cdanielmachado/carveme), a genome-scale metabolic model of an organism or community that the file does not name. It holds 54 reactions.
The model file names no subsystems; reactions are grouped by the subsystem or pathway that their identifiers have in BiGG, VMH, KEGG or MetaCyc, so a group may be only a fragment of its pathway.

1. Alpha amylase (AAMYL_1), EC 3.2.1.1
   Starch C12H20O10 <=> Dextrin C12H20O10  (extracellular space)

2. Alcohol dehydrogenase  L glyceraldehyde to glycerol  NADP (ALCD19_L), EC 1.1.1.372
   L Glyceraldehyde + H+ + NADPH <=> Glycerol + NADP+  (cytosol)

3. Aldehyde dehydrogenase  decanal  NAD (ALDD10)
   Decanal + H2O + NAD+ <=> Decanoate (n-C10:0) + 2 H+ + NADH  (cytosol)

4. Aldehyde dehydrogenase  undecanal  NAD (ALDD11), EC 1.2.1.19
   H2O + NAD+ + Undecanal <=> 2 H+ + NADH + Undecanoate  (cytosol)

5. Aldehyde dehydrogenase  dodecanal  NAD (ALDD12)
   Dodecanal + H2O + NAD+ <=> Dodecanoate (n-C12:0) + 2 H+ + NADH  (cytosol)

6. Aldehyde dehydrogenase  tridecanal  NAD (ALDD13)
   H2O + NAD+ + Tridecanal <=> 2 H+ + NADH + Tridecanoate C13H25O2  (cytosol)

7. Aldehyde dehydrogenase  tetradecanal  NAD (ALDD14)
   H2O + NAD+ + Tetradecanal <=> 2 H+ + NADH + Tetradecanoate (n-C14:0)  (cytosol)

8. Aldehyde dehydrogenase  pentadecanal  NAD (ALDD15)
   H2O + NAD+ + Pentadecanal <=> 2 H+ + NADH + Pentadecanoate C150  (cytosol)

9. Aldehyde dehydrogenase  hexadecanal  NAD (ALDD16), EC 1.2.1.3, 1.2.1.48, 1.2.1.5
   H2O + Hexadecanal + NAD+ <=> 2 H+ + Hexadecanoate (n-C16:0) + NADH  (cytosol)

10. Aldehyde dehydrogenase  heptadecanal  NAD (ALDD17)
   H2O + Heptadecanal + NAD+ <=> 2 H+ + Heptadecanoate C170 + NADH  (cytosol)

11. Aldehyde dehydrogenase  octadecanal  NAD (ALDD18)
   H2O + NAD+ + Octadecanal <=> 2 H+ + NADH + Octadecanoate (n-C18:0)  (cytosol)

12. Aldehyde dehydrogenase  NAD (ALDD20x_1), EC 1.2.1.3
   H2O + Imidazole 4 acetaldehyde C5H7N2O + NAD+ <=> 2 H+ + Imidazole 4 acetate C5H6N2O2 + NADH  (cytosol)

13. Aldehyde dehydrogenase  propanal  NAD (ALDD3)
   H2O + NAD+ + Propanal <=> 2 H+ + NADH + Propionate (n-C3:0)  (cytosol)

14. Aldehyde dehydrogenase  aminoacetaldehyde  NAD (ALDD31_1)
   Aminoacetaldehyde C2H5NO + H2O + NAD+ <=> Glycine + H+ + NADH  (cytosol)

15. Aldehyde dehydrogenase  methylmalonate semialdehyde  NAD (ALDD4x)
   H2O + S Methylmalonate semialdehyde C4H5O3 + NAD+ <=> 2 H+ + Methylmalonate + NADH  (cytosol)

16. Aldehyde dehydrogenase  pentanal  NAD (ALDD5), EC 1.2.1.19, 1.2.1.24, 1.2.1.3
   H2O + NAD+ + Pentanal <=> 2 H+ + NADH + Pentanoate  (cytosol)

17. Aldehyde dehydrogenase  hexanal  NAD (ALDD6), EC 1.2.1.3, 1.2.1.36, 1.2.1.48, 1.2.1.5
   H2O + Hexanal + NAD+ <=> 2 H+ + Hexanoate (n-C6:0) + NADH  (cytosol)

18. Aldehyde dehydrogenase  heptanal  NAD (ALDD7)
   H2O + Heptanal + NAD+ <=> 2 H+ + Heptanoate + NADH  (cytosol)

19. Aldehyde dehydrogenase  octanal  NAD (ALDD8), EC 1.2.1.3
   H2O + NAD+ + Octanal <=> 2 H+ + NADH + Octanoate (n-C8:0)  (cytosol)

20. Aldehyde dehydrogenase  nonanal  NAD (ALDD9)
   H2O + NAD+ + Nonanal <=> 2 H+ + NADH + Nonanoate  (cytosol)

21. Arabinose reductase (ARABRr), EC 1.1.1.2, 1.1.1.21
   L-Arabinose + H+ + NADPH <=> L Arabinitol C5H12O5 + NADP+  (cytosol)

22. Beta glucosidase  cellobiose (BG_CELLB), EC 3.2.1.21, 3.2.1.74
   Cellobiose + H2O <=> 2 D-Glucose  (extracellular space)

23. Beta glucosidase  methyl alpha D glucoside (BG_MADG), EC 3.2.1.21
   H2O + Alpha Methyl D glucoside C7H14O6 <=> D-Glucose + Methanol  (extracellular space)

24. Beta glucosidase (BG_MBDG), EC 3.2.1.21
   H2O + Beta Methylglucoside C7H14O6 <=> D-Glucose + Methanol  (extracellular space)

25. 5 Dehydro 4 deoxy D glucuronate ketol isomerase (DKI)
   5 Dehydro 4 deoxy D glucuronate <=> 4S 4 6 Dihydroxy 2 5 dioxohexanoate  (cytosol)

26. 2 dehydro 3 deoxy D gluconate 5 dehydrogenase (DKII)
   4S 4 6 Dihydroxy 2 5 dioxohexanoate + H+ + NADH <=> 2-Dehydro-3-deoxy-D-gluconate + NAD+  (cytosol)

27. FORAMD, EC 3.5.1.49
   Formamide + H2O <=> Formate + Ammonium  (cytosol)

28. Glucose 1 phosphate phosphodismutase (G1PPDM)
   2 D-Glucose 1-phosphate <=> D Glucose 1 6 bisphosphate C6H10O12P2 + D-Glucose  (cytosol)

29. Glucose 1 dehydrogenase  NAD (G1Dx), EC 1.1.1.118, 1.1.1.121
   D-Glucose + NAD+ <=> D Glucono 1 5 lactone + H+ + NADH  (cytosol)

30. Maltodextrin glucosidase  dextrin (MLTG6)
   Dextrin C12H20O10 + 2 H2O <=> 2 D-Glucose  (cytosol)

31. Maltodextrin glucosidase  isomaltose (MLTG7), EC 3.2.1.10
   H2O + Isomaltose C12H22O11 <=> 2 D-Glucose  (cytosol)

32. Galactarate dehydratase (GALCTD_1), EC 4.2.1.42
   D Galactarate C6H8O8 <=> 5 Dehydro 4 deoxy D glucarate + H2O  (cytosol)

33. 5 dehydro 4 deoxyglucarate dehydratase (D4DGCD)
   5 Dehydro 4 deoxy D glucarate + H+ <=> 2 5 Dioxopentanoate + CO2 + H2O  (cytosol)

34. 5 dehydro 4 deoxyglucarate aldolase (GLCRAL_1), EC 4.1.2.20
   5 Dehydro 4 deoxy D glucarate <=> 2 Hydroxy 3 oxopropanoate + Pyruvate  (cytosol)

35. Glyoxalate carboligase (GLXCBL), EC 4.1.1.47
   2 Glyoxylate + H+ <=> 2 Hydroxy 3 oxopropanoate + CO2  (cytosol)

36. 2 hydroxy 3 oxopropionate reductase  NAD (HOXPRx), EC 1.1.1.60
   (R)-Glycerate + NAD+ <=> 2 Hydroxy 3 oxopropanoate + H+ + NADH  (cytosol)

37. Glucarate dehydratase (GLCRD_1), EC 4.2.1.40
   D-Glucarate <=> 5 Dehydro 4 deoxy D glucarate + H2O  (cytosol)

38. A galactosidase  galactomannan (GALS1), EC 3.2.1.22
   Galactomannan C6H10O5 + H2O <=> D-Galactose  (cytosol)

39. A galactosidase  galactose oligosaccharides (GALS2), EC 3.2.1.22
   Galactose oligosaccharide C6H10O5 + H2O <=> D-Galactose  (cytosol)

40. A galactosidase  stachyose (GALS4), EC 3.2.1.22, 3.2.1.26
   H2O + Stachyose C24H42O21 <=> D-Galactose + Raffinose C18H32O16  (cytosol)

41. 1 4 alpha glucan branching enzyme (GBEZY)
   1 4 alpha D Glucosyl n C6H12O6 <=> Glycogen C6H10O5  (cytosol)

42. Gluconokinase (GNKr), EC 2.7.1.12
   ATP + D Gluconate <=> 6-Phospho-D-gluconate + ADP + H+  (cytosol)

43. Inositol catabolic reactions  lumped (INSCR)
   2-Inosose + ATP <=> ADP + Dihydroxyacetone phosphate + 2 H+ + Malonate semialdehyde  (cytosol)

44. Isomaltulose synthase (ISOMS), EC 5.4.99.11
   Sucrose <=> Palatinose  (cytosol)

45. Alpha N arabinofuranosidase (LAAF)
   Alpha L Arabinan C15H24O12 + 3 H2O <=> 3 L-Arabinose  (extracellular space)

46. Methyl cis aconitase (MCA)
   2-Methylcitrate <=> Methylisocitrate  (cytosol)

47. B phosphoglucomutase (PGMT_B), EC 5.4.2.6
   Beta D glucose 6 phosphate <=> Beta D Glucose 1 phosphate  (cytosol)

48. 3 phytase (PHYT3)
   H2O + Myo Inositol hexakisphosphate <=> 1D myo inositol 1 3 4 5 6 pentakisphosphate + Phosphate  (cytosol)

49. Quercetin 2 3 dioxygenase (Q23DO), EC 1.13.11.24
   O2 + Quercetin C15H7O7 <=> 2 Protocatechoylphloroglucinolcarboxylate C14H7O8 + Carbon monoxide  (cytosol)

50. Salicin 6 phosphate glucohydrolase (S6PG), EC 3.2.1.86
   H2O + Salicin 6-phosphate <=> 2 Hydroxymethyl phenol + D-Glucose 6-phosphate  (cytosol)

51. D sorbitol dehydrogenase (SORD_D), EC 1.1.99.21
   FAD + D-Sorbitol <=> FADH2 + L Sorbose C6H12O6  (cytosol)

52. Succinate dehydrogenase (SUCD5_BS)
   FADH2 [cytosol] + 2 H+ [extracellular space] + Menaquinone 7 [cytosol] <=> FAD [cytosol] + 2 H+ [cytosol] + Menaquinol 7 [cytosol]

53. Tartrate decarboxylase (TARTDC), EC 4.1.1.73
   H+ + L-tartrate <=> CO2 + (R)-Glycerate  (cytosol)

54. Xylan 1 4 beta xylosidase (XYL14BASE)
   1 4 beta D Xylan C5H8O4 + H2O <=> D-Xylose  (cytosol)